Transport in Streptococcus suis SC84
Subsystem of 568813.3 (emmamglass/PATHGENN), a genome-scale metabolic model of Streptococcus suis SC84. It holds 43 reactions.
The model file names no subsystems; reactions are grouped by the subsystem or pathway that their identifiers have in BiGG, VMH, KEGG or MetaCyc, so a group may be only a fragment of its pathway.

1. Cotransport of L-methionine and H+ (rxn47471_c)
   2 L-Methionine [extracellular] + 2 H+ [extracellular] <=> 2 L-Methionine [cytosol] + 2 H+ [cytosol]

2. Trithionate Reductase (rxn30531_c)
   Trithionate [extracellular] + Menaquinol 8 [extracellular] <=> Menaquinone 8 [cytosol] + Sulfite [cytosol] + H2S2O3 [cytosol]

3. sulfate transport exchange via proton symport (rxn10604_c)
   H+ [extracellular] + Sulfite [extracellular] <=> H+ [cytosol] + Sulfite [cytosol]

4. Tetrathionate Reductase (rxn13752_c)
   Tetrathionate [extracellular] + methymenaquinol 7 [extracellular] <=> 2 H2S2O3 [cytosol] + methylmenaquinone 7 [cytosol]

5. Sulfite Reductase (methylmenaquinone) (rxn13746_c)
   3 methymenaquinol 7 [extracellular] + Sulfite [extracellular] <=> 3 methylmenaquinone 7 [cytosol] + 3 H2O [cytosol] + H2S [cytosol]

6. Cotransport of L-phenylalanine and H+ (rxn40745_c)
   2 L-Phenylalanine [extracellular] + 2 H+ [extracellular] <=> 2 L-Phenylalanine [cytosol] + 2 H+ [cytosol]

7. Cotransport of L-histidine and H+ (rxn44825_c)
   2 L-Histidine [extracellular] + 2 H+ [extracellular] <=> 2 L-Histidine [cytosol] + 2 H+ [cytosol]

8. inosine transport via diffusion (extracellular to periplasm) (rxn08754_c)
   Inosine [extracellular] <=> Inosine [cytosol]

9. tryptophan uptake (rxn05222_c)
   L-Tryptophan [extracellular] <=> L-Tryptophan [cytosol]

10. Trans-Rxnbwi-115362.Ce.Maizeexp.Val_Val (rxn05245_c)
   L-Valine [extracellular] <=> L-Valine [cytosol]

11. MAN6P transport in/out via proton symport (rxn05676_c)
   D-mannose-6-phosphate [extracellular] + H+ [extracellular] <=> H+ [cytosol] + D-mannose-6-phosphate [cytosol]

12. Mannose-6-phosphate transport via phosphate antiport (rxn10187_c)
   2 Phosphate [extracellular] + D-mannose-6-phosphate [extracellular] <=> 2 Phosphate [cytosol] + D-mannose-6-phosphate [cytosol]

13. nitrite Reductase (Menaquinole-8, periplasm) (rxn09019_c)
   Nitrite [extracellular] + H+ [extracellular] + 3 Menaquinol 8 [extracellular] => 2 H2O [cytosol] + NH3 [cytosol] + 3 Menaquinone 8 [cytosol]

14. Pyridoxine active transporter (COG3601_c)
   Pyridoxol [extracellular] + H2O [cytosol] + ATP [cytosol] => ADP [cytosol] + Phosphate [cytosol] + H+ [cytosol] + Pyridoxol [cytosol]

15. L-tyrosine transport via diffusion (extracellular to periplasm) (rxn09339_c)
   L-Tyrosine [extracellular] <=> L-Tyrosine [cytosol]

16. Thiamine transport via diffusion (extracellular to periplasm) (rxn09300_c)
   Thiamin [extracellular] <=> Thiamin [cytosol]

17. Nicotinamide Transport (rxn10867_c)
   Nicotinamide [extracellular] <=> Nicotinamide [cytosol]

18. Light_rxn_1 (rxn31584_c)
   2 NADPH [cytosol] + O2 [cytosol] + 14 H+ [cytosol] => 2 H2O [extracellular] + 2 NADP [cytosol] + 12 H+ [extracellular]

19. Chloride/Proton Antiport (rxn08233_c)
   2 Cl- [extracellular] + H+ [extracellular] <=> H+ [cytosol] + 2 Cl- [cytosol]

20. Trans-Rxnavi-26433.Ce.Brachyexp.2-Deoxyribose_2-Deoxyribose (rxn29369_c)
   Thyminose [extracellular] <=> Thyminose [cytosol]

21. TRANS-RXN0-240.cp (rxn29122_c)
   BIOT [extracellular] <=> BIOT [cytosol]

22. Mg2+-Importing Atpase (rxn08924_c), EC 3.6.3.2, 7.2.2.m
   H2O [extracellular] + ATP [cytosol] + Mg [extracellular] => Mg [cytosol] + ADP [cytosol] + Phosphate [cytosol] + H+ [cytosol]

23. Riboflavin permease (rxn05224_c)
   Riboflavin [extracellular] <=> Riboflavin [cytosol]

24. Folate Transport (Plasma Membrane) (rxn29888_c)
   Folate [extracellular] <=> Folate [cytosol]

25. manganese transport in via permease (no H+) (rxn08947_c)
   Mn2+ [extracellular] <=> Mn2+ [cytosol]

26. calcium (Ca+2) transport via diffusion (extracellular to periplasm) (rxn08186_c)
   Ca2+ [extracellular] <=> Ca2+ [cytosol]

27. cobalt (Co+2) transport via diffusion (extracellular to periplasm) (rxn08241_c)
   Co2+ [extracellular] <=> Co2+ [cytosol]

28. deoxyuridine transport via diffusion (extracellular to periplasm) (rxn08377_c)
   Deoxyuridine [extracellular] <=> Deoxyuridine [cytosol]

29. - (rxn32502_c)
   L-Glutamate [extracellular] + L-Proline [extracellular] <=> L-Glutamate [cytosol] + L-Proline [cytosol]

30. sulfate transport via sodium symport (rxn12811_c)
   Sulfate [extracellular] + 2 Na+ [extracellular] <=> Sulfate [cytosol] + 2 Na+ [cytosol]

31. Cotransport of L-leucine and H+ (rxn46214_c)
   2 H+ [extracellular] + 2 L-Leucine [extracellular] <=> 2 H+ [cytosol] + 2 L-Leucine [cytosol]

32. L-Isoleucine Transport In Via Sodium Symport (rxn05241_c)
   L-Isoleucine [extracellular] + Na+ [extracellular] <=> L-Isoleucine [cytosol] + Na+ [cytosol]

33. D-Glucose Transport Via Pep:Pyr Pts (rxn05226_c)
   D-Glucose [extracellular] + Phosphoenolpyruvate [cytosol] => Pyruvate [cytosol] + D-glucose-6-phosphate [cytosol]

34. Cotransport of L-cysteine and H+ (rxn47074_c)
   2 H+ [extracellular] + 2 L-Cysteine [extracellular] <=> 2 H+ [cytosol] + 2 L-Cysteine [cytosol]

35. L-threonine  via sodium symport (periplasm) (rxn09306_c)
   L-Threonine [extracellular] + Na+ [extracellular] <=> L-Threonine [cytosol] + Na+ [cytosol]

36. Trans-Rxnbwi-115637.Ce.Maizeexp.Asn_Asn (rxn05508_c)
   H+ [extracellular] + L-Asparagine [extracellular] <=> H+ [cytosol] + L-Asparagine [cytosol]

37. sodium independent glutamine/arginine exchange (rxn27379_c)
   L-Arginine [extracellular] + L-Glutamine [extracellular] <=> L-Arginine [cytosol] + L-Glutamine [cytosol]

38. Trans-Rxnbwi-115637.Ce.Maizeexp.Arg_Arg (rxn05303_c)
   L-Arginine [extracellular] + H+ [extracellular] <=> L-Arginine [cytosol] + H+ [cytosol]

39. Cotransport of L-serine and H+ (rxn42988_c)
   2 L-Serine [extracellular] + 2 H+ [extracellular] <=> 2 L-Serine [cytosol] + 2 H+ [cytosol]

40. Cotransport of L-alanine and H+ (rxn47859_c)
   2 L-Alanine [extracellular] + 2 H+ [extracellular] <=> 2 L-Alanine [cytosol] + 2 H+ [cytosol]

41. L-Lysine Transport Out Via Proton Antiport Reversible (rxn05305_c)
   L-Lysine [extracellular] + H+ [extracellular] <=> L-Lysine [cytosol] + H+ [cytosol]

42. Aspartate:Na+ symporter (rxn34357_c)
   L-Aspartate [extracellular] + Na+ [extracellular] <=> L-Aspartate [cytosol] + Na+ [cytosol]

43. Cotransport of L-glycine and H+ (rxn42058_c)
   2 Glycine [extracellular] + 2 H+ [extracellular] <=> 2 Glycine [cytosol] + 2 H+ [cytosol]